AGORA2 Acinetobacter baumannii AB1H8: Folate metabolism
Organism: Acinetobacter baumannii AB1H8
24 reactions and 22 genes.

1. 4-amino-4-deoxychorismate synthase, EC 2.6.1.85
   chorismate + L-glutamine -> 4-amino-4-deoxychorismate + L-glutamate  (cytosol)
   Genes: 1222031.3.2710_21.peg or 1222031.3.3719_22.peg or 1222031.3.3720_22.peg
   MetaNetX MNXR30623

2. 4-aminobenzoate synthase, EC 4.1.3.38
   4-amino-4-deoxychorismate -> 4-Aminobenzoate + H+ + Pyruvate  (cytosol)
   Genes: 1222031.3.560.peg
   MetaNetX MNXR467

3. dihydropteroate synthase, EC 2.5.1.15
   2-Amino-4-hydroxy-6-hydroxymethyl-7,8-dihydropteridine + 4-Aminobenzoate -> Dihydropteroate + H2O  (cytosol)
   Genes: B820_RS0117390
   MetaNetX MNXR1587

4. dihydrofolate synthase, EC 6.3.2.12
   ATP + Dihydropteroate + L-glutamate -> ADP + 7,8-Dihydrofolate + H+ + phosphate  (cytosol)
   Genes: 1222031.3.3315_11_19.peg
   MetaNetX MNXR32670

5. dihydrofolate reductase, EC 1.5.1.3
   7,8-Dihydrofolate + NADP+ <-> Folate + NADPH  (cytosol)
   Genes: B820_RS0106715
   MetaNetX MNXR2269

6. Dihydrofolate Reductase, EC 1.5.1.3
   7,8-Dihydrofolate + H+ + NADPH <-> NADP+ + 5,6,7,8-Tetrahydrofolate  (cytosol)
   Genes: 1222031.3.1344_12.peg or 1222031.3.2935_12.peg
   Rhea 15012; KEGG R00939; MetaNetX MNXR97401

7. TetrahydrofolateL-glutamate gamma-ligase (ADP-forming), EC 6.3.2.17
   ATP + L-glutamate + 5,6,7,8-Tetrahydrofolate -> ADP + H+ + phosphate + Tetrahydrofolyl-[Glu](2)  (cytosol)
   Genes: 1222031.3.3315_11_19.peg
   MetaNetX MNXR82872

8. dihydropteroate synthase, EC 2.5.1.15
   2-Amino-4-hydroxy-6-hydroxymethyl-7,8-dihydropteridine diphosphate + 4-Aminobenzoate -> Dihydropteroate + Diphosphate  (cytosol)
   Genes: 1222031.3.3416.peg
   MetaNetX MNXR69004

9. Folylpolyglutamate Synthetase (10Fthf), EC 6.3.2.17
   10-Formyltetrahydrofolate + ATP + 4 L-glutamate -> 10-formyltetrahydrofolate-[Glu](5) + ADP + 3 H2O + H+ + phosphate  (cytosol)
   Genes: B820_RS0116855 and B820_RS0116855
   MetaNetX MNXR81305

10. alkaline phosphatase (Dihydroneopterin), EC 3.1.3.1
   7,8-dihydroneopterin 3-triphosphate(4-) + 3 H2O -> Dihydroneopterin + 2 H+ + 3 phosphate  (cytosol)
   Genes: B820_RS0106680
   MetaNetX MNXR603

11. dihydroneopterin aldolase, EC 4.1.2.25
   Dihydroneopterin -> 2-Amino-4-hydroxy-6-hydroxymethyl-7,8-dihydropteridine + glycolaldehyde  (cytosol)
   Genes: 1222031.3.771_7.peg
   MetaNetX MNXR1567

12. 2-amino-4-hydroxy-6-hydroxymethyldihydropteridine diphosphokinase, EC 2.7.6.3
   2-Amino-4-hydroxy-6-hydroxymethyl-7,8-dihydropteridine + ATP -> 2-Amino-4-hydroxy-6-hydroxymethyl-7,8-dihydropteridine diphosphate + AMP + H+  (cytosol)
   Genes: 1222031.3.1303.peg or 1222031.3.770.peg
   MetaNetX MNXR55638

13. Meso-diaminopimelate D-dehydrogenase, EC 1.4.1.16
   meso-2,6-Diaminoheptanedioate + H2O + NADP+ <-> H+ + L-2-Amino-6-oxopimelate + NADPH + Ammonium  (cytosol)
   Genes: 1222031.3.631.peg
   MetaNetX MNXR93769

14. Dihydroneopterin triphosphate pyrophosphatase, EC 3.6.1.-
   7,8-dihydroneopterin 3-triphosphate(4-) + H2O -> Dihydroneopterin monophosphate + H+ + Diphosphate  (cytosol)
   MetaNetX MNXR1717

15. Dihydroneopterin monophosphate dephosphorylase, EC 3.6.1.-
   Dihydroneopterin monophosphate + H2O -> Dihydroneopterin + phosphate  (cytosol)
   MetaNetX MNXR1716

16. 5-Formethyltetrahydrofolate Cyclo-Ligase, EC 6.3.3.2
   5-formyltetrahydrofolate(2-) + ATP -> ADP + 5,10-Methenyltetrahydrofolate + phosphate  (cytosol)
   Genes: B820_RS0108735
   Rhea 10491; KEGG R02301; MetaNetX MNXR99668

17. Methenyltetrahydrofolate Cyclohydrolase, EC 3.5.4.9
   H2O + 5,10-Methenyltetrahydrofolate <-> 10-Formyltetrahydrofolate + H+  (cytosol)
   Genes: B820_RS0117350 and B820_RS0117350
   Rhea 23703; KEGG R01655; MetaNetX MNXR101748

18. formyltetrahydrofolate deformylase, EC 3.5.1.10
   10-Formyltetrahydrofolate + H2O -> Formate + H+ + 5,6,7,8-Tetrahydrofolate  (cytosol)
   Genes: B820_RS0106745
   MetaNetX MNXR2317

19. Methylenetetrahydrofolate Dehydrogenase (NADP), EC 1.5.1.5
   5,10-Methylenetetrahydrofolate + NADP+ <-> 5,10-Methenyltetrahydrofolate + NADPH  (cytosol)
   Genes: B820_RS0117350 and B820_RS0117350
   Rhea 22815; KEGG R01220; MetaNetX MNXR101749

20. methylenetetrahydrofolate reductase NADPH2, EC 1.5.1.20
   5-Methyltetrahydrofolate + NADP+ <-> 2 H+ + 5,10-Methylenetetrahydrofolate + NADPH  (cytosol)
   Genes: B820_RS0109660 or B820_RS0108770
   MetaNetX MNXR3645

21. GTP 7, 8-8, 9-Dihydrolase, EC 3.5.4.16
   GTP + H2O -> Formamidopyrimidine nucleoside triphosphate  (cytosol)
   Genes: B820_RS0113775
   MetaNetX MNXR2834

22. Formamidopyrimidine Nucleoside Triphosphate 7, 8-8, 9-Dihydrolase, EC 3.5.4.16
   Formamidopyrimidine nucleoside triphosphate + H2O -> 2,5-Diaminopyrimidine nucleoside triphosphate + Formate + H+  (cytosol)
   Genes: B820_RS0113775
   MetaNetX MNXR85297

23. GTP 7, 8-8, 9-Dihydrolase, EC 3.5.4.16
   2,5-Diaminopyrimidine nucleoside triphosphate -> 2,5-Diamino-6-(5-triphosphoryl-3,4-trihydroxy-2-oxopentyl)- amino-4-oxopyrimidine  (cytosol)
   Genes: B820_RS0113775
   MetaNetX MNXR74388

24. 2-Amino-4-Hydroxy-6- (Erythro-1, 2, 3-Trihydroxypropyl) Dihydropteridine Triphosphate 7, 8-8, 9-Dihydrolase, EC 3.5.4.16
   7,8-dihydroneopterin 3-triphosphate(4-) + H2O -> 2,5-Diamino-6-(5-triphosphoryl-3,4-trihydroxy-2-oxopentyl)- amino-4-oxopyrimidine  (cytosol)
   Genes: B820_RS0113775
   MetaNetX MNXR74304